Pyruvate metabolism in Erysipelotrichaceae bacterium 2 2 44A
Subsystem of AGORA2 Erysipelotrichaceae bacterium 2 2 44A, a genome-scale metabolic model of Erysipelotrichaceae bacterium 2 2 44A, version 2.01. It holds 18 reactions and 43 genes.

- Aminoacetaldehyde + H2O + NAD+ <=> Glycine + 2 H+ + NADH in the cytosol. aldehyde dehydrogenase (aminoacetaldehyde, nad[c]) (EC 1.2.1.3), encoded by HMPREF9022_RS04490. MetaNetX MNXR27865.
- Acetaldehyde + CoA + NAD+ <=> Acetyl-CoA + H+ + NADH in the cytosol. acetaldehyde dehydrogenase (acetylating) (EC 1.2.1.10), encoded by HMPREF9022_RS19515. MetaNetX MNXR353.
- Acetyl-CoA + Carboxybiotin-carboxyl-carrier protein => Holocarboxylase (biotin covalent bound to Lys residue of apoC) + Malonyl-CoA in the cytosol. Acetyl-CoA:carbon-dioxide ligase (ADP-forming) (EC 6.4.1.2), encoded by HMPREF9022_RS17155 and HMPREF9022_RS17150. MetaNetX MNXR48676.
- Acetyl-CoA + CO2 + Reduced ferredoxin <=> CoA + Oxidized ferredoxin + H+ + Pyruvate in the cytosol. Pyruvate-flavodoxin oxidoreductase (EC 1.2.7.-) (EC 1.2.7.1), encoded by HMPREF9022_RS03845. MetaNetX MNXR84837.
- D-lactate + NAD+ <=> H+ + NADH + Pyruvate in the cytosol. D-Lactate Dehydrogenase (EC 1.1.1.28), encoded by HMPREF9022_RS07340. Rhea 16372; KEGG R00704; MetaNetX MNXR101037.
- CoA + Pyruvate => Acetyl-CoA + Formate in the cytosol. pyruvate formate lyase (EC 2.3.1.54), encoded by (HMPREF9022_RS10375 or HMPREF9022_RS17545 or HMPREF9022_RS01565 or HMPREF9022_RS01370 or HMPREF9022_RS20270 or HMPREF9022_RS21145) or (HMPREF9022_RS20275 or HMPREF9022_RS10370 or HMPREF9022_RS01570 or HMPREF9022_RS21150 or HMPREF9022_RS01375 or HMPREF9022_RS17540). MetaNetX MNXR4175.
- Acetyl-CoA + phosphate <=> Acetyl phosphate + CoA in the cytosol. phosphotransacetylase (EC 2.3.1.8), encoded by HMPREF9022_RS21170 or HMPREF9022_RS12175 or HMPREF9022_RS14245. MetaNetX MNXR4502.
- Acetate + ATP <=> Acetyl phosphate + ADP in the cytosol. acetate kinase (EC 2.7.2.1), encoded by HMPREF9022_RS08775. MetaNetX MNXR390.
- D-Glyceraldehyde + H+ + NADH <=> Glycerol + NAD+ in the cytosol. alcohol dehydrogenase (glycerol) (EC 1.1.1.1), encoded by HMPREF9022_RS16630 or HMPREF9022_RS09595 or HMPREF9022_RS19515 or HMPREF9022_RS11650. MetaNetX MNXR68334.
- butanol + NAD+ <=> Butanal + H+ + NADH in the cytosol. alcohol dehydrogenase (butanol) (EC 1.1.1.-), encoded by (HMPREF9022_RS13090 or HMPREF9022_RS00505 or HMPREF9022_RS22455 or HMPREF9022_RS01825 or HMPREF9022_RS17635 or HMPREF9022_RS20810 or HMPREF9022_RS22115) and unknown gene. MetaNetX MNXR15352.
- glycerone + Phosphoenolpyruvate => Dihydroxyacetone phosphate + Pyruvate in the cytosol. Dihydroxyacetone phosphotransferase (EC 2.7.1.121), encoded by (HMPREF9022_RS11640 or HMPREF9022_RS05490 or HMPREF9022_RS11200) or (HMPREF9022_RS05485 or HMPREF9022_RS11635 or HMPREF9022_RS11195). MetaNetX MNXR1539.
- 2 Ferricytochrome c + D-lactate => 2 Ferrocytochrome C + 2 H+ + Pyruvate in the cytosol. D-Lactate dehydrogenase irreversible (EC 1.1.2.4, 1.1.2.5), encoded by HMPREF9022_RS07340. MetaNetX MNXR68632.
- D-lactate + Ubiquinone-8 => Pyruvate + Ubiquinol-8 in the cytosol. D-lactate dehydrogenase (EC 1.1.2.4), encoded by HMPREF9022_RS07340. MetaNetX MNXR69308.
- Reduced glutathione + methylglyoxal => (R)-S-lactoylglutathionate(1-) in the cytosol. Lactoylglutathione Lyase (EC 4.4.1.5), encoded by HMPREF9022_RS14710. Rhea 19072; KEGG R02530; MetaNetX MNXR100355.
- 2 Ferricytochrome c + L-lactate => 2 Ferrocytochrome C + 2 H+ + Pyruvate in the cytosol. L-Lactate dehydrogenase, irreversible, encoded by HMPREF9022_RS16750 or HMPREF9022_RS16755 or HMPREF9022_RS02685.
- L-lactate + Ubiquinone-8 => Pyruvate + Ubiquinol-8 in the cytosol. L-Lactate dehydrogenase (ubiquinone) (EC 1.1.2.3), encoded by HMPREF9022_RS16750 or HMPREF9022_RS02685 or HMPREF9022_RS16755. MetaNetX MNXR55668.
- L-lactate + Menaquinone 8 => Menaquinol 8 + Pyruvate in the cytosol. L-Lactate dehydrogenase (menaquinone) (EC 1.1.2.3), encoded by HMPREF9022_RS16750 or HMPREF9022_RS16755 or HMPREF9022_RS02685. MetaNetX MNXR69304.
- L-malate + NADP+ => CO2 + NADPH + Pyruvate in the cytosol. Malic Enzyme (NADP) (EC 1.1.1.40), encoded by HMPREF9022_RS04085. Rhea 18256; KEGG R00216; MetaNetX MNXR101443.